Steroid metabolism in Homo sapiens
Subsystem of ecModel_batch (SysBioChalmers/EnzymeConstrained_humanModels), a genome-scale metabolic model of Homo sapiens. It holds 70 reactions and 34 genes.

reaction | equation | compartment | EC | gene rule | PMID
HMR_1926 | cholesterol-STAR => cholesterol + STAR | mitochondria | - | - | -
arm_HMR_1927: (arm) | cholesterol + H+ + NADPH + O2 => pmet_HMR_1927 | mitochondria | - | COQ6 or CYP4V2 | -
HMR_1927No1: (No1) | 1.177e-05 prot_Q9Y2Z9 [extracellular] + pmet_HMR_1927 [mitochondria] => 22beta-hydroxycholesterol [mitochondria] + H2O [mitochondria] + NADP+ [mitochondria] | several | - | COQ6 | -
HMR_1927No2: (No2) | pmet_HMR_1927 [mitochondria] + 1.177e-05 prot_Q6ZWL3 [extracellular] => 22beta-hydroxycholesterol [mitochondria] + H2O [mitochondria] + NADP+ [mitochondria] | several | - | CYP4V2 | -
HMR_7935No1: (No1) | cholesterol [mitochondria] + H+ [mitochondria] + NADPH [mitochondria] + 2 O2 [mitochondria] + 0.00066613 prot_P05108 [extracellular] => 2 H2O [mitochondria] + isocaproic-aldehyde [mitochondria] + NADP+ [mitochondria] + pregnenolone [mitochondria] | several | - | CYP11A1 | -
HMR_1644No1: (No1) | 3alpha,7alpha,12alpha-trihydroxy-5beta-cholest-24-enoyl-CoA [mitochondria] + H2O [mitochondria] + 3.858e-09 prot_Q08426 [extracellular] + 3.858e-09 prot_P09110 [extracellular] + 3.858e-09 prot_P51659 [extracellular] => (24R,25R)3alpha,7alpha,12alpha,24-tetrahydroxy-5beta-cholestanoyl-CoA [mitochondria] | several | - | ACAA1 and EHHADH and HSD17B4 | -
HMR_1651No1: (No1) | (24R,25R)3alpha,7alpha,12alpha,24-tetrahydroxy-5beta-cholestanoyl-CoA [mitochondria] + NAD+ [mitochondria] + 1.5288e-07 prot_P40939 [extracellular] + 1.5288e-07 prot_Q16836 [extracellular] + 1.5288e-07 prot_Q99714 [extracellular] => 3alpha,7alpha,12alpha-trihydroxy-5beta-24-oxocholestanoyl-CoA [mitochondria] + H+ [mitochondria] + NADH [mitochondria] | several | - | HSD17B10 and HADHA and HADH | -
HMR_1651_REVNo1: (reversible) (No1) | 3alpha,7alpha,12alpha-trihydroxy-5beta-24-oxocholestanoyl-CoA [mitochondria] + H+ [mitochondria] + NADH [mitochondria] + 5.4466e-07 prot_P40939 [extracellular] + 5.4466e-07 prot_Q16836 [extracellular] + 5.4466e-07 prot_Q99714 [extracellular] => (24R,25R)3alpha,7alpha,12alpha,24-tetrahydroxy-5beta-cholestanoyl-CoA [mitochondria] + NAD+ [mitochondria] | several | - | HSD17B10 and HADHA and HADH | -
HMR_1940No1: (No1) | H+ [cytosol] + NADPH [cytosol] + O2 [cytosol] + pregnenolone [cytosol] + 6.9444e-05 prot_P08686 [extracellular] => 21-hydroxypregnenolone [cytosol] + H2O [cytosol] + NADP+ [cytosol] | several | - | CYP21A2 | -
HMR_1941No1: (No1) | 21-hydroxypregnenolone [cytosol] + NAD+ [cytosol] + 0.0023148 prot_P14060 [extracellular] => 11-deoxycorticosterone [cytosol] + H+ [cytosol] + NADH [cytosol] | several | - | HSD3B1 | -
HMR_1948No1: (No1) | 17alpha-hydroxypregnenolone [cytosol] + H+ [cytosol] + NADPH [cytosol] + O2 [cytosol] + 6.9444e-05 prot_P08686 [extracellular] => 17alpha,21-dihydroxypregnenolone [cytosol] + H2O [cytosol] + NADP+ [cytosol] | several | - | CYP21A2 | -
HMR_1949No1: (No1) | 17alpha,21-dihydroxypregnenolone [cytosol] + NAD+ [cytosol] + 0.0023148 prot_P14060 [extracellular] => 11-deoxycortisol [cytosol] + H+ [cytosol] + NADH [cytosol] | several | - | HSD3B1 | -
HMR_7930No1: (No1) | NAD+ [cytosol] + pregnenolone [cytosol] + 0.0023148 prot_P14060 [extracellular] => H+ [cytosol] + NADH [cytosol] + progesterone [cytosol] | several | - | HSD3B1 | -
arm_HMR_2002_REV: (reversible) (arm) | H+ + NADPH + progesterone => pmet_HMR_2002_REV | cytosol | - | SRD5A3 or SRD5A1 or SRD5A2 | -
HMR_2002_REVNo1: (reversible) (No1) | 5.6632e-07 prot_Q9H8P0 [extracellular] + pmet_HMR_2002_REV [cytosol] => 5alpha-pregnane-3,20-dione [cytosol] + NADP+ [cytosol] | several | - | SRD5A3 | -
arm_HMR_2002: (arm) | 5alpha-pregnane-3,20-dione + NADP+ => pmet_HMR_2002 | cytosol | - | SRD5A3 or SRD5A1 or SRD5A2 | -
HMR_2002No1: (No1) | pmet_HMR_2002 [cytosol] + 5.6632e-07 prot_Q9H8P0 [extracellular] => H+ [cytosol] + NADPH [cytosol] + progesterone [cytosol] | several | - | SRD5A3 | -
HMR_2002No2: (No2) | pmet_HMR_2002 [cytosol] + 5.6632e-07 prot_P18405 [extracellular] => H+ [cytosol] + NADPH [cytosol] + progesterone [cytosol] | several | - | SRD5A1 | -
HMR_2002No3: (No3) | pmet_HMR_2002 [cytosol] + 5.6632e-07 prot_P31213 [extracellular] => H+ [cytosol] + NADPH [cytosol] + progesterone [cytosol] | several | - | SRD5A2 | -
HMR_2003_REVNo1: (reversible) (No1) | 5alpha-pregnane-3,20-dione [cytosol] + H+ [cytosol] + NADPH [cytosol] + 0.0036075 prot_P42330 [extracellular] => 3alpha-hydroxy-5alpha-pregnan-20-one [cytosol] + NADP+ [cytosol] | several | - | AKR1C3 | -
HMR_2003No1: (No1) | 3alpha-hydroxy-5alpha-pregnan-20-one [cytosol] + NADP+ [cytosol] + 1.1067e-06 prot_P42330 [extracellular] => 5alpha-pregnane-3,20-dione [cytosol] + H+ [cytosol] + NADPH [cytosol] | several | - | AKR1C3 | -
HMR_2002_REVNo2: (reversible) (No2) | 5.6632e-07 prot_P18405 [extracellular] + pmet_HMR_2002_REV [cytosol] => 5alpha-pregnane-3,20-dione [cytosol] + NADP+ [cytosol] | several | - | SRD5A1 | -
HMR_2002_REVNo3: (reversible) (No3) | 5.6632e-07 prot_P31213 [extracellular] + pmet_HMR_2002_REV [cytosol] => 5alpha-pregnane-3,20-dione [cytosol] + NADP+ [cytosol] | several | - | SRD5A2 | -
HMR_7939No1: (No1) | 17alpha-hydroxypregnenolone [endoplasmic reticulum] + NAD+ [endoplasmic reticulum] + 0.0023148 prot_P14060 [extracellular] => 17alpha-hydroxyprogesterone [endoplasmic reticulum] + H+ [endoplasmic reticulum] + NADH [endoplasmic reticulum] | several | - | HSD3B1 | -
HMR_7945No1: (No1) | estrone 3-sulfate [endoplasmic reticulum] + H2O [endoplasmic reticulum] + 4.2867e-05 prot_P08842 [extracellular] => estrone [endoplasmic reticulum] + H+ [endoplasmic reticulum] + sulfate [endoplasmic reticulum] | several | - | STS | -
arm_HMR_7968: (arm) | estrone + H+ + NADH => pmet_HMR_7968 | endoplasmic reticulum | - | HSD17B7 or HSD17B12 or HSD17B11 or HSD17B8 | -
HMR_7968No1: (No1) | pmet_HMR_7968 [endoplasmic reticulum] + 4.7893e-05 prot_P56937 [extracellular] => estradiol-17beta [endoplasmic reticulum] + NAD+ [endoplasmic reticulum] | several | - | HSD17B7 | -
ESTRr | estradiol-17beta + H+ + NADPH + O2 => estriol + H2O + NADP+ | endoplasmic reticulum | - | - | -
HMR_7984No1: (No1) | estriol [endoplasmic reticulum] + UDP-glucuronate [endoplasmic reticulum] + 1.9399e-07 prot_Q9BY64 [extracellular] => 16-glucuronide-estriol [endoplasmic reticulum] + UDP [endoplasmic reticulum] | several | - | UGT2B28 | -
HMR_7968No2: (No2) | 5.4466e-07 prot_Q53GQ0 [extracellular] + pmet_HMR_7968 [endoplasmic reticulum] => estradiol-17beta [endoplasmic reticulum] + NAD+ [endoplasmic reticulum] | several | - | HSD17B12 | -
HMR_7968No3: (No3) | 4.7893e-05 prot_Q8NBQ5 [extracellular] + pmet_HMR_7968 [endoplasmic reticulum] => estradiol-17beta [endoplasmic reticulum] + NAD+ [endoplasmic reticulum] | several | - | HSD17B11 | -
HMR_7968No4: (No4) | 5.4466e-07 prot_Q92506 [extracellular] + pmet_HMR_7968 [endoplasmic reticulum] => estradiol-17beta [endoplasmic reticulum] + NAD+ [endoplasmic reticulum] | several | - | HSD17B8 | -
arm_HMR_2041: (arm) | estrone [endoplasmic reticulum] + H+ [cytosol] + NADPH [endoplasmic reticulum] => pmet_HMR_2041 [endoplasmic reticulum] | several | - | HSD17B7 or HSD17B12 or HSD17B11 or HSD17B8 | -
HMR_2041No1: (No1) | 4.7893e-05 prot_P56937 [extracellular] + pmet_HMR_2041 [endoplasmic reticulum] => estradiol-17beta [endoplasmic reticulum] + NADP+ [endoplasmic reticulum] | several | - | HSD17B7 | -
HMR_2041No2: (No2) | 1.5518e-06 prot_Q53GQ0 [extracellular] + pmet_HMR_2041 [endoplasmic reticulum] => estradiol-17beta [endoplasmic reticulum] + NADP+ [endoplasmic reticulum] | several | - | HSD17B12 | -
HMR_2041No3: (No3) | 4.7893e-05 prot_Q8NBQ5 [extracellular] + pmet_HMR_2041 [endoplasmic reticulum] => estradiol-17beta [endoplasmic reticulum] + NADP+ [endoplasmic reticulum] | several | - | HSD17B11 | -
HMR_2041No4: (No4) | 1.5518e-06 prot_Q92506 [extracellular] + pmet_HMR_2041 [endoplasmic reticulum] => estradiol-17beta [endoplasmic reticulum] + NADP+ [endoplasmic reticulum] | several | - | HSD17B8 | -
HSD17B7rNo1: Testicular 17-Beta-Hydroxysteroid Dehydrogenase (No1) | estrone [endoplasmic reticulum] + H+ [endoplasmic reticulum] + NADPH [endoplasmic reticulum] + 4.7893e-05 prot_P56937 [extracellular] => estradiol-17beta [endoplasmic reticulum] + NADP+ [endoplasmic reticulum] | several | - | HSD17B7 | -
HMR_7948No1: (No1) | H2O [endoplasmic reticulum] + pregnenolone sulfate [endoplasmic reticulum] + 4.2867e-05 prot_P08842 [extracellular] => H+ [endoplasmic reticulum] + pregnenolone [endoplasmic reticulum] + sulfate [endoplasmic reticulum] | several | - | STS | -
HMR_7931No1: (No1) | NAD+ [endoplasmic reticulum] + pregnenolone [endoplasmic reticulum] + 0.0023148 prot_P14060 [extracellular] => H+ [endoplasmic reticulum] + NADH [endoplasmic reticulum] + progesterone [endoplasmic reticulum] | several | - | HSD3B1 | -
HMR_7950No1: (No1) | cholesterol-sulfate [endoplasmic reticulum] + H2O [endoplasmic reticulum] + 4.2867e-05 prot_P08842 [extracellular] => cholesterol [endoplasmic reticulum] + H+ [endoplasmic reticulum] + sulfate [endoplasmic reticulum] | several | - | STS | -
HMR_7952No1: (No1) | dehydroepiandrosterone sulfate [endoplasmic reticulum] + H2O [endoplasmic reticulum] + 4.2867e-05 prot_P08842 [extracellular] => dehydroepiandrosterone [endoplasmic reticulum] + H+ [endoplasmic reticulum] + sulfate [endoplasmic reticulum] | several | - | STS | -
HMR_7954No1: (No1) | dehydroepiandrosterone [endoplasmic reticulum] + NAD+ [endoplasmic reticulum] + 5.6805e-08 prot_P14060 [extracellular] => 4-androstene-3,17-dione [endoplasmic reticulum] + H+ [endoplasmic reticulum] + NADH [endoplasmic reticulum] | several | - | HSD3B1 | -
arm_HMR_7940: (arm) | 4-androstene-3,17-dione + NADPH + 2 O2 => pmet_HMR_7940 | endoplasmic reticulum | - | CYP1B1 or CYP2U1 or CYP2S1 or CYP3A7-CYP3A51P | -
HMR_7940No1: (No1) | 2.1786e-05 prot_Q16678 [extracellular] + pmet_HMR_7940 [endoplasmic reticulum] => estrone [endoplasmic reticulum] + formate [endoplasmic reticulum] + 2 H2O [endoplasmic reticulum] + NADP+ [endoplasmic reticulum] | several | - | CYP1B1 | -
HMR_7940No2: (No2) | 2.1786e-05 prot_Q7Z449 [extracellular] + pmet_HMR_7940 [endoplasmic reticulum] => estrone [endoplasmic reticulum] + formate [endoplasmic reticulum] + 2 H2O [endoplasmic reticulum] + NADP+ [endoplasmic reticulum] | several | - | CYP2U1 | -
HMR_7940No3: (No3) | 2.1786e-05 prot_Q96SQ9 [extracellular] + pmet_HMR_7940 [endoplasmic reticulum] => estrone [endoplasmic reticulum] + formate [endoplasmic reticulum] + 2 H2O [endoplasmic reticulum] + NADP+ [endoplasmic reticulum] | several | - | CYP2S1 | -
HMR_7955No1: (No1) | 4-androstene-3,17-dione [endoplasmic reticulum] + H+ [endoplasmic reticulum] + NADH [endoplasmic reticulum] + 0.0004067 prot_Q92506 [extracellular] => NAD+ [endoplasmic reticulum] + testosterone [endoplasmic reticulum] | several | - | HSD17B8 | -
arm_HMR_7941: (arm) | NADPH + 2 O2 + testosterone => pmet_HMR_7941 | endoplasmic reticulum | - | CYP1B1 or CYP2U1 or CYP2S1 or CYP3A7-CYP3A51P | -
HMR_7941No1: (No1) | 2.1786e-05 prot_Q16678 [extracellular] + pmet_HMR_7941 [endoplasmic reticulum] => estradiol-17beta [endoplasmic reticulum] + formate [endoplasmic reticulum] + 2 H2O [endoplasmic reticulum] + NADP+ [endoplasmic reticulum] | several | - | CYP1B1 | -
HMR_7941No2: (No2) | 2.1786e-05 prot_Q7Z449 [extracellular] + pmet_HMR_7941 [endoplasmic reticulum] => estradiol-17beta [endoplasmic reticulum] + formate [endoplasmic reticulum] + 2 H2O [endoplasmic reticulum] + NADP+ [endoplasmic reticulum] | several | - | CYP2U1 | -
HMR_7941No3: (No3) | 2.1786e-05 prot_Q96SQ9 [extracellular] + pmet_HMR_7941 [endoplasmic reticulum] => estradiol-17beta [endoplasmic reticulum] + formate [endoplasmic reticulum] + 2 H2O [endoplasmic reticulum] + NADP+ [endoplasmic reticulum] | several | - | CYP2S1 | -
arm_HMR_7957: (arm) | H+ + NADPH + O2 + testosterone => pmet_HMR_7957 | endoplasmic reticulum | - | CYP1B1 or CYP2U1 or CYP2S1 or CYP3A7-CYP3A51P | -
HMR_7957No1: (No1) | 2.1786e-05 prot_Q16678 [extracellular] + pmet_HMR_7957 [endoplasmic reticulum] => 19-hydroxytestosterone [endoplasmic reticulum] + H2O [endoplasmic reticulum] + NADP+ [endoplasmic reticulum] | several | - | CYP1B1 | -
HMR_7957No2: (No2) | 2.1786e-05 prot_Q7Z449 [extracellular] + pmet_HMR_7957 [endoplasmic reticulum] => 19-hydroxytestosterone [endoplasmic reticulum] + H2O [endoplasmic reticulum] + NADP+ [endoplasmic reticulum] | several | - | CYP2U1 | -
HMR_7957No3: (No3) | 2.1786e-05 prot_Q96SQ9 [extracellular] + pmet_HMR_7957 [endoplasmic reticulum] => 19-hydroxytestosterone [endoplasmic reticulum] + H2O [endoplasmic reticulum] + NADP+ [endoplasmic reticulum] | several | - | CYP2S1 | -
HMR_7959No1: (No1) | testosterone [endoplasmic reticulum] + UDP-glucuronate [endoplasmic reticulum] + 1.9399e-07 prot_Q9BY64 [extracellular] => testosterone glucuronide [endoplasmic reticulum] + UDP [endoplasmic reticulum] | several | - | UGT2B28 | -
HMR_7965No1: (No1) | androsterone [endoplasmic reticulum] + UDP-glucuronate [endoplasmic reticulum] + 1.9399e-07 prot_Q9BY64 [extracellular] => androsterone-glucuronide [endoplasmic reticulum] + UDP [endoplasmic reticulum] | several | - | UGT2B28 | -
HMR_7970No1: (No1) | androsterone [endoplasmic reticulum] + H+ [endoplasmic reticulum] + NADPH [endoplasmic reticulum] + 1.5 O2 [endoplasmic reticulum] + 0.0001634 prot_P56937 [extracellular] => 16alpha-hydroxydehydroepiandrosterone [endoplasmic reticulum] + 2 H2O [endoplasmic reticulum] + NADP+ [endoplasmic reticulum] | several | - | HSD17B7 | -
HMR_7971No1: (No1) | 16alpha-hydroxydehydroepiandrosterone [endoplasmic reticulum] + H+ [endoplasmic reticulum] + NADH [endoplasmic reticulum] + 0.00016835 prot_P14060 [extracellular] => 5alpha-androstane-3,17-dione [endoplasmic reticulum] + H2O [endoplasmic reticulum] + NAD+ [endoplasmic reticulum] | several | - | HSD3B1 | -
HMR_7972No1: (No1) | 16alpha-hydroxydehydroepiandrosterone [endoplasmic reticulum] + H+ [endoplasmic reticulum] + NADPH [endoplasmic reticulum] + 5.6805e-08 prot_P14060 [extracellular] => 5alpha-androstane-3,17-dione [endoplasmic reticulum] + H2O [endoplasmic reticulum] + NADP+ [endoplasmic reticulum] | several | - | HSD3B1 | -
HMR_7973No1: (No1) | 17alpha-hydroxypregnenolone [cytosol] + NAD+ [cytosol] + 0.0023148 prot_P14060 [extracellular] => 17alpha-hydroxyprogesterone [cytosol] + H+ [cytosol] + NADH [cytosol] | several | - | HSD3B1 | -
HMR_7980No1: (No1) | etiocholanolone [endoplasmic reticulum] + UDP-glucuronate [endoplasmic reticulum] + 1.9399e-07 prot_P22309 [extracellular] => etiocholan-3alpha-ol-17-one 3-glucuronide [endoplasmic reticulum] + UDP [endoplasmic reticulum] | several | - | UGT1A1 | -
HMR_7987No1: (No1) | 5-alpha-dihydrotestosterone [endoplasmic reticulum] + UDP-glucuronate [endoplasmic reticulum] + 1.9399e-07 prot_Q9BY64 [extracellular] => 5alpha-dihydrotestosterone-glucuronide [endoplasmic reticulum] + UDP [endoplasmic reticulum] | several | - | UGT2B28 | -
arm_ESTSULT: Estrogen Sulfotransferase (arm) | estrone + PAPS => pmet_ESTSULT | cytosol | - | SULT1A1 or SULT1A3 | -
ESTSULTNo1: Estrogen Sulfotransferase (No1) | 0.0022401 prot_P50225 [extracellular] + pmet_ESTSULT [cytosol] => estrone 3-sulfate [cytosol] + H+ [cytosol] + PAP [cytosol] | several | - | SULT1A1 | -
ESTSULTNo2: Estrogen Sulfotransferase (No2) | 0.0022401 prot_P0DMM9 [extracellular] + pmet_ESTSULT [cytosol] => estrone 3-sulfate [cytosol] + H+ [cytosol] + PAP [cytosol] | several | - | SULT1A3 | -
HMR_1924 | cholesterol + STAR => cholesterol-STAR | cytosol | - | STARD7 or STARD8 or STARD13 or STARD4 or STARD5 or STARD10 | -
HMR_1920No1: (No1) | cholesterol-sulfate [cytosol] + H2O [cytosol] + 4.2867e-05 prot_P08842 [extracellular] => cholesterol [cytosol] + H+ [cytosol] + sulfate [cytosol] | several | - | STS | -
CHSTEROLSULTNo1: Steroid Sulfotransferase (No1) | cholesterol [cytosol] + PAPS [cytosol] + 0.0022401 prot_P0DMM9 [extracellular] => cholesterol-sulfate [cytosol] + H+ [cytosol] + PAP [cytosol] | several | - | SULT1A3 | -